A KEGG organism pathway
Organism: Bacillus velezensis SQR9 (Prokaryotes > Bacteria > Bacilli > Bacillus)
Derived from the reference map by orthology, which does not show that the pathway is active here.

## Reaction sequence 1
1. beta-D-Glucose 6-phosphate => D-Glucono-1,5-lactone 6-phosphate. beta-D-Glucose 6-phosphate + NADP+ <=> D-Glucono-1,5-lactone 6-phosphate + NADPH + H+ (R02736, EC 1.1.1.363, 1.1.1.49). Catalysed by glucose-6-phosphate 1-dehydrogenase: zwf (V529_24880). Alternatively: beta-D-Glucose 6-phosphate + NAD+ <=> D-Glucono-1,5-lactone 6-phosphate + NADH + H+ (R10907, EC 1.1.1.363). Catalysed by glucose-6-phosphate 1-dehydrogenase: zwf.
2. D-Glucono-1,5-lactone 6-phosphate => 6-Phospho-D-gluconate. D-Glucono-1,5-lactone 6-phosphate + H2O <=> 6-Phospho-D-gluconate (R02035, EC 3.1.1.31). Catalysed by 6-phosphogluconolactonase: V529_12340.
3. 6-Phospho-D-gluconate => D-Ribulose 5-phosphate. 6-Phospho-D-gluconate + NADP+ <=> D-Ribulose 5-phosphate + CO2 + NADPH + H+ (R01528, EC 1.1.1.44). Catalysed by 6-phosphogluconate dehydrogenase: yqjI (V529_24890). Alternatively: 6-Phospho-D-gluconate + NAD+ <=> D-Ribulose 5-phosphate + CO2 + NADH + H+ (R10221, EC 1.1.1.343). Catalysed by 6-phosphogluconate dehydrogenase: yqjI.
4. D-Ribulose 5-phosphate <=> D-Xylulose 5-phosphate (R01529, EC 5.1.3.1). Catalysed by ribulose-phosphate 3-epimerase: rpe (V529_15190).
5. From the product of step 3: D-Ribulose 5-phosphate <=> D-Ribose 5-phosphate. D-Ribose 5-phosphate <=> D-Ribulose 5-phosphate (R01056, EC 5.3.1.6). Catalysed by ribose 5-phosphate isomerase B: ywlF (V529_36780).
6. D-Ribose 5-phosphate + D-Xylulose 5-phosphate <=> Sedoheptulose 7-phosphate + D-Glyceraldehyde 3-phosphate. Sedoheptulose 7-phosphate + D-Glyceraldehyde 3-phosphate <=> D-Ribose 5-phosphate + D-Xylulose 5-phosphate (R01641, EC 2.2.1.1). Catalysed by transketolase: tkt (V529_17370).
7. Sedoheptulose 7-phosphate + D-Glyceraldehyde 3-phosphate <=> D-Erythrose 4-phosphate + D-Fructose 6-phosphate (R08575, EC 2.2.1.2). Catalysed by transaldolase: tal (V529_36960).
8. D-Erythrose 4-phosphate + D-Xylulose 5-phosphate <=> D-Fructose 6-phosphate + D-Glyceraldehyde 3-phosphate. D-Fructose 6-phosphate + D-Glyceraldehyde 3-phosphate <=> D-Erythrose 4-phosphate + D-Xylulose 5-phosphate (R01067, EC 2.2.1.1). Catalysed by transketolase: tkt.
9. D-Fructose 6-phosphate <=> alpha-D-Glucose 6-phosphate. alpha-D-Glucose 6-phosphate <=> D-Fructose 6-phosphate (R13199, EC 5.3.1.9). Catalysed by glucose-6-phosphate isomerase: pgi (V529_30990).
10. alpha-D-Glucose 6-phosphate <=> beta-D-Glucose 6-phosphate (R02739, EC 5.3.1.9). Catalysed by glucose-6-phosphate isomerase: pgi.

## Reaction sequence 2
1. D-Ribulose 5-phosphate + Formaldehyde <=> D-arabino-Hex-3-ulose 6-phosphate (R05338, EC 4.1.2.43). Catalysed by 3-hexulose-6-phosphate synthase: hxlA (V529_03250).
2. D-arabino-Hex-3-ulose 6-phosphate <=> D-Fructose 6-phosphate (R05339, EC 5.3.1.27). Catalysed by 6-phospho-3-hexuloisomerase: hxlB (V529_03240).
3. D-Fructose 6-phosphate => D-Fructose 1,6-bisphosphate. ATP + D-Fructose 6-phosphate <=> ADP + D-Fructose 1,6-bisphosphate (R00756, EC 2.7.1.11). Catalysed by 6-phosphofructokinase 1: pfkA (V529_29120).
4. D-Fructose 1,6-bisphosphate <=> D-Glyceraldehyde 3-phosphate. D-Fructose 1,6-bisphosphate <=> Glycerone phosphate + D-Glyceraldehyde 3-phosphate (R01068, EC 4.1.2.13). Catalysed by fructose-bisphosphate aldolase, class II: fbaA (V529_36970).

## Further reactions
* 2-Dehydro-3-deoxy-6-phospho-D-gluconate <=> D-Glyceraldehyde 3-phosphate + Pyruvate (R05605, EC 4.1.2.14). Catalysed by 2-dehydro-3-deoxyphosphogluconate aldolase / (4S)-4-hydroxy-2-oxoglutarate aldolase: kdgA (V529_17660).
* D-Ribose 5-phosphate <=> 5-Phospho-alpha-D-ribose 1-diphosphate. ATP + D-Ribose 5-phosphate <=> AMP + 5-Phospho-alpha-D-ribose 1-diphosphate (R01049, EC 2.7.6.1). Catalysed by ribose-phosphate pyrophosphokinase: prs (V529_00520).
* 2-Dehydro-3-deoxy-D-gluconate => 2-Dehydro-3-deoxy-6-phospho-D-gluconate. ATP + 2-Dehydro-3-deoxy-D-gluconate <=> ADP + 2-Dehydro-3-deoxy-6-phospho-D-gluconate (R01541, EC 2.7.1.45). Catalysed by 2-dehydro-3-deoxygluconokinase: V529_17640.
* D-Fructose 1,6-bisphosphate => D-Fructose 6-phosphate. D-Fructose 1,6-bisphosphate + H2O <=> D-Fructose 6-phosphate + Orthophosphate (R00762, EC 3.1.3.11). Catalysed by fructose-1,6-bisphosphatase II: glpX (V529_36940); fructose-1,6-bisphosphatase III: fbp (V529_39670).
* alpha-D-Glucose 6-phosphate <=> beta-D-Fructose 6-phosphate (R02740, EC 5.3.1.9). Catalysed by glucose-6-phosphate isomerase: pgi.
* D-Gluconic acid => 6-Phospho-D-gluconate. ATP + D-Gluconic acid <=> ADP + 6-Phospho-D-gluconate (R01737, EC 2.7.1.12). Catalysed by gluconokinase: gntK (V529_34060).
* D-Gluconic acid <=> 2-Keto-D-gluconic acid. D-Gluconic acid + NADP+ <=> 2-Keto-D-gluconic acid + NADPH + H+ (R01739, EC 1.1.1.215). Catalysed by glyoxylate/hydroxypyruvate/2-ketogluconate reductase: yvcT (V529_34600).
* D-Ribose <=> D-Ribose 5-phosphate. ATP + D-Ribose <=> ADP + D-Ribose 5-phosphate (R01051, EC 2.7.1.15). Catalysed by ribokinase: rbsK (V529_35780).
* alpha-D-Ribose 1-phosphate <=> D-Ribose 5-phosphate (R01057, EC 5.4.2.2, 5.4.2.7). Catalysed by phosphoglucomutase: yhxB (V529_08920); phosphopentomutase: drm (V529_24310).
* beta-D-Glucose <=> D-Glucono-1,5-lactone. beta-D-Glucose + NAD+ <=> D-Glucono-1,5-lactone + NADH + H+ (R01520, EC 1.1.1.47). Catalysed by glucose 1-dehydrogenase: ycdF (V529_02720), gdh (V529_03790).
* beta-D-Glucose <=> D-Glucono-1,5-lactone. beta-D-Glucose + NADP+ <=> D-Glucono-1,5-lactone + NADPH + H+ (R01521, EC 1.1.1.47). Catalysed by glucose 1-dehydrogenase: ycdF, gdh.
* 2-Deoxy-D-ribose 1-phosphate <=> 2-Deoxy-D-ribose 5-phosphate (R02749, EC 5.4.2.7). Catalysed by phosphopentomutase: drm.
* 2-Deoxy-D-ribose 5-phosphate <=> D-Glyceraldehyde 3-phosphate. 2-Deoxy-D-ribose 5-phosphate <=> D-Glyceraldehyde 3-phosphate + Acetaldehyde (R01066, EC 4.1.2.4). Catalysed by deoxyribose-phosphate aldolase: deoC (V529_39210).
* Deoxyribose <=> 2-Deoxy-D-ribose 5-phosphate. 2-Deoxy-D-ribose 5-phosphate + ADP <=> Deoxyribose + ATP (R02750, EC 2.7.1.15). Catalysed by ribokinase: rbsK.

Name of this pathway: Pentose phosphate pathway - Bacillus velezensis SQR9
KEGG pathway bamy00030
Class: Metabolism > Carbohydrate metabolism

## Modules complete in this genome
* Formaldehyde assimilation, ribulose monophosphate pathway (M00345)
* Pentose phosphate pathway (Pentose phosphate cycle) (M00004)
* PRPP biosynthesis, ribose-5P => PRPP (M00005)
* Pentose phosphate pathway, oxidative phase, glucose-6P => ribulose-5P (M00006)
* Pentose phosphate pathway, non-oxidative phase, fructose-6P => ribose-5P (M00007)
* Galacturonate degradation, bacteria, galacturonate => pyruvate + glyceraldehyde-3P (M00631)
